479437.5 (emmamglass/PATHGENN): Methane metabolism
Organism: Eggerthella lenta DSM 2243
9 reactions and 20 genes.
The model file names no subsystems; reactions are grouped by the subsystem or pathway that their identifiers have in BiGG, VMH, KEGG or MetaCyc, so a group may be only a fragment of its pathway.
The model names genes by KEGG entries, such as ele:Elen_2983. These are probably homologs, not this organism's own genes.

1. Fructose-Bisphosphate Aldolase, Putative (rxn31335_c), EC 4.1.2.13
   Glyceraldehyde3-phosphate + Glycerone-phosphate <=> D-fructose-1,6-bisphosphate  (cytosol)
   Genes: ele:Elen_2983 or ele:Elen_1230

2. Phosphofructokinase (rxn34257_c), EC 2.7.1.11
   ATP + D-fructose-6-phosphate <=> ADP + H+ + D-fructose-1,6-bisphosphate  (cytosol)
   Genes: ele:Elen_2735

3. Fructose-1,6-Bisphosphatase, Putative / D-Fructose-1,6-Bisphosphate 1-Phosphohydrolase, Putative / Fbpase, Putative (rxn31218_c), EC 3.1.3.11
   H2O + D-fructose-1,6-bisphosphate <=> Phosphate + D-fructose-6-phosphate  (cytosol)
   Genes: ele:Elen_1471

4. 5,10-methylenetetrahydromethanopterin:glycine hydroxymethyltransferase (rxn15964_c), EC 2.1.2.-, 2.1.2.1
   H4MPT + L-Serine <=> 5,10-Methylenetetrahydromethanopterin + H2O + Glycine  (cytosol)
   Genes: ele:Elen_1035 or emt:CPZ25_004365 or fnc:HMPREF0946_01282

5. Hydrogen:Coenzyme F420 Oxidoreductase (rxn06299_c), EC 1.12.98.1
   Coenzyme F420 + H+ + H2 <=> Reduced coenzyme F420  (cytosol)
   Genes: dps:DP1008

6. Formate dehydrogenase (NADP+) (rxn33750_c), EC 1.17.1.10, 1.2.1.43
   NADP + Formate => NADPH + CO2  (cytosol)
   Genes: dwd:DSCW_19530 or dpi:BN4_10151 or dol:Dole_2825 or chy:CHY_0733

7. carbon-monoxide,water:ferredoxin oxidoreductase (rxn33380_c), EC 1.2.7.4
   CO2 + 3 H+ + Reducedferredoxin <=> CO + H2O + Oxidizedferredoxin  (cytosol)
   Genes: mmad:MMJJ_13350 or cthm:CFE_0172 or aar:Acear_1518 or gbm:Gbem_0071 or meb:Abm4_1437 or mig:Metig_0289

8. Coenzyme B:coenzyme M:methanophenazine oxidoreductase (rxn03126_c), EC 1.8.98.1
   CoM-S-S-CoB + Dihydromethanophenazine <=> HTP + Methanophenazine + CoM  (cytosol)
   Genes: nso:NIASO_03040

9. (2S)-Lactyl-2-Diphospho-5'-Guanosine:7,8-Didemethyl-8-Hydroxy-5-Deazariboflavin Lactylphosphotransferase (rxn16235_c), EC 2.7.8.28
   7,8-didemethyl-8-hydroxy-5-deazariboflavin + lactyl-(2)-diphospho-(5')-guanosine => 10-[(2S,3S,4R)-5-{[(1S)-1-carboxylatoethyl phosphonato]oxy}-2,3,4-trihydroxypentyl]-8-hydroxy- 2,4-dioxo-2H,3H,4H,10H-pyrimido[4,5-b]quinolin-3-ide + H+ + GMP  (cytosol)
   Genes: oek:FFI11_000580

Genes: ele:Elen_2983, ele:Elen_1230, ele:Elen_1035, emt:CPZ25_004365, fnc:HMPREF0946_01282, dps:DP1008, dwd:DSCW_19530, dpi:BN4_10151, dol:Dole_2825, chy:CHY_0733, mmad:MMJJ_13350, cthm:CFE_0172, aar:Acear_1518, gbm:Gbem_0071, meb:Abm4_1437, mig:Metig_0289, nso:NIASO_03040, oek:FFI11_000580, ele:Elen_2735, ele:Elen_1471